Sphingolipid metabolism in Lactobacillus crispatus
Subsystem of Lactobacillus crispatus strain UMNLC13 (Tjmoutinho/Lactobacillus), a genome-scale metabolic model of Lactobacillus crispatus. It holds 4 reactions and 5 genes.
The model file names no subsystems; reactions are grouped by the subsystem or pathway that their identifiers have in BiGG, VMH, KEGG or MetaCyc, so a group may be only a fragment of its pathway.

1. beta-D-Galactosyl-1,4-beta-D-glucosylceramide galactohydrolase (rxn11567_c), EC 3.2.1.23
   H2O + LacCer <-> Galactose + Glucocerebroside  (cytosol)
   Genes: 47770__SBML_DOTMSBML_DOT__peg_._1496 or 47770__SBML_DOTMSBML_DOT__peg_._1747

2. beta-D-Galactosyl-1,4-beta-D-glucosylceramide galactohydrolase (rxn02409_c), EC 3.2.1.23
   H2O + LacCer <-> beta D-Galactose + Glucocerebroside  (cytosol)
   Genes: 47770__SBML_DOTMSBML_DOT__peg_._1496 or 47770__SBML_DOTMSBML_DOT__peg_._1747

3. Sphingomyelin cholinephosphohydrolase (rxn01844_c), EC 3.1.4.12
   H2O + Sphingomyelin <-> H+ + Ceramide + Phosphocholine  (cytosol)
   Genes: 47770__SBML_DOTMSBML_DOT__peg_._491

4. Acylneuraminyl hydrolase (rxn02821_c), EC 3.2.1.18
   Neu5Ac + Cerebroside <-> H2O + GM4  (cytosol)
   Genes: 47770__SBML_DOTMSBML_DOT__peg_._1272 or 47770__SBML_DOTMSBML_DOT__peg_._1729

Genes: 47770__SBML_DOTMSBML_DOT__peg_._1496, 47770__SBML_DOTMSBML_DOT__peg_._1747, 47770__SBML_DOTMSBML_DOT__peg_._491, 47770__SBML_DOTMSBML_DOT__peg_._1272, 47770__SBML_DOTMSBML_DOT__peg_._1729